2016_01_12_model (marichards/methanococcus): Unsaturated Fatty Acid Biosynthesis; Biotin Biosynthesis
Organism: an organism or community that the file does not name
10 reactions and 1 gene.

- H+ + CoA + ATP + fa3 → PPi + AMP + fa3coa in the cytosol. FACOAL150(ISO) (EC 6.2.1.3), encoded by mmp0566.
- H+ + CoA + ATP + fa6 → PPi + AMP + fa6coa in the cytosol. FACOAL160(ISO) (EC 6.2.1.3), encoded by mmp0566.
- H+ + CoA + ATP + fa11 → PPi + AMP + fa11coa in the cytosol. FACOAL170(ISO) (EC 6.2.1.3), encoded by mmp0566.
- H+ + CoA + ATP + ocdca → PPi + AMP + strcoa in the cytosol. fatty-acid--CoA ligase (octadecanoate) (EC 6.2.1.3), encoded by mmp0566.
- H+ + CoA + ATP + fa1 → PPi + AMP + fa1coa in the cytosol. FACOAL140(ISO) (EC 6.2.1.3), encoded by mmp0566.
- H+ + CoA + ATP + fa4 → PPi + AMP + fa4coa in the cytosol. FACOAL150(anteiso) (EC 6.2.1.3), encoded by mmp0566.
- H+ + CoA + ATP + fa12 → PPi + AMP + fa12coa in the cytosol. FACOAL170(anteiso) (EC 6.2.1.3), encoded by mmp0566.
- H+ + CoA + ATP + Myristic acid → PPi + AMP + Myristoyl-CoA in the cytosol. fatty-acid--CoA ligase (tetradecanoate) (EC 6.2.1.3), encoded by mmp0566.
- H+ + CoA + ATP + octadecenoate → PPi + AMP + Octadecenoyl-CoA in the cytosol. fatty-acid--CoA ligase (octadecenoate) (EC 6.2.1.3), encoded by mmp0566.
- H+ + CoA + ATP + hexadecenoate → PPi + AMP + Hexadecenoyl-CoA in the cytosol. fatty-acid--CoA ligase (hexadecenoate), peroxisomal (EC 6.2.1.3), encoded by mmp0566.